Biosynthesis of cofactors - Caloenas nicobarica (Nicobar pigeon)
KEGG pathway cnic01240
Organism: Caloenas nicobarica (Nicobar pigeon) (Eukaryotes > Animals > Birds > other Neoaves)
The steps and any description are KEGG's general ones. This genome's genes are matched to them by orthology.
Only part of this genome's gene assignments is listed here.
Class: Pathway map

Heme biosynthesis, animals and fungi, glycine => heme (module M00868, complete in this genome)
(1) Glycine => 5-Aminolevulinate. Succinyl-CoA + Glycine <=> 5-Aminolevulinate + CoA + CO2 (R00830, EC 2.3.1.37). Catalysed by 5-aminolevulinate synthase: ALAS1 (135993151).
(2) 5-Aminolevulinate => Porphobilinogen. 2 5-Aminolevulinate <=> Porphobilinogen + 2 H2O (R00036, EC 4.2.1.24). Catalysed by porphobilinogen synthase: ALAD (135996644).
(3) Porphobilinogen => Hydroxymethylbilane. 4 Porphobilinogen + H2O <=> Hydroxymethylbilane + 4 Ammonia (R00084, EC 2.5.1.61). Catalysed by hydroxymethylbilane synthase: HMBS (135998859).
(4) Hydroxymethylbilane => Uroporphyrinogen III. Hydroxymethylbilane <=> Uroporphyrinogen III + H2O (R03165, EC 4.2.1.75). Catalysed by uroporphyrinogen-III synthase: UROS (135990766).
(5) Uroporphyrinogen III => Coproporphyrinogen III. Uroporphyrinogen III <=> Coproporphyrinogen III + 4 CO2 (R03197, EC 4.1.1.37). Catalysed by uroporphyrinogen decarboxylase: UROD (136002593).
(6) Coproporphyrinogen III => Protoporphyrinogen IX. Coproporphyrinogen III + Oxygen <=> Protoporphyrinogen IX + 2 CO2 + 2 H2O (R03220, EC 1.3.3.3). Catalysed by coproporphyrinogen III oxidase: CPOX (135986918).
(7) Protoporphyrinogen IX => Protoporphyrin. Protoporphyrinogen IX + 3 Oxygen <=> Protoporphyrin + 3 Hydrogen peroxide (R03222, EC 1.3.3.4). Catalysed by protoporphyrinogen/coproporphyrinogen III oxidase: PPOX (136000189).
(8) Protoporphyrin => Heme. Protoporphyrin + Fe2+ <=> Heme + 2 H+ (R00310, EC 4.98.1.1). Catalysed by protoporphyrin/coproporphyrin ferrochelatase: FECH (136002248).

Ubiquinone biosynthesis, eukaryotes, 4-hydroxybenzoate + polyprenyl-PP => ubiquinone (module M00128, complete in this genome)
(1) 4-Hydroxybenzoate + all-trans-Polyprenyl diphosphate => 4-Hydroxy-3-polyprenylbenzoate. all-trans-Polyprenyl diphosphate + 4-Hydroxybenzoate <=> 4-Hydroxy-3-polyprenylbenzoate + Diphosphate (R05000, EC 2.5.1.39). Catalysed by 4-hydroxybenzoate polyprenyltransferase: COQ2 (135988205).
(2) 4-Hydroxy-3-polyprenylbenzoate => 3,4-Dihydroxy-5-polyprenylbenzoate. 4-Hydroxy-3-polyprenylbenzoate + 2 Reduced [2Fe-2S] ferredoxin + Oxygen + 2 H+ <=> 3,4-Dihydroxy-5-polyprenylbenzoate + 2 Oxidized [2Fe-2S] ferredoxin + H2O (R08770, EC 1.14.15.45). Catalysed by 4-hydroxy-3-polyprenylbenzoate 5-hydroxylase / 2-methoxy-6-polyprenylphenol 4-hydroxylase: COQ6 (135989929).
(3) 3,4-Dihydroxy-5-polyprenylbenzoate => 3-Methoxy-4-hydroxy-5-polyprenylbenzoate. 3,4-Dihydroxy-5-polyprenylbenzoate + S-Adenosyl-L-methionine <=> 3-Methoxy-4-hydroxy-5-polyprenylbenzoate + S-Adenosyl-L-homocysteine (R08771, EC 2.1.1.114). Catalysed by polyprenyldihydroxybenzoate methyltransferase / 3-demethylubiquinol 3-O-methyltransferase: COQ3 (135987655).
(4) 3-Methoxy-4-hydroxy-5-polyprenylbenzoate => 2-Polyprenyl-6-methoxyphenol. 3-Methoxy-4-hydroxy-5-polyprenylbenzoate <=> 2-Polyprenyl-6-methoxyphenol + CO2 (R08772, EC 4.1.1.130). Catalysed by 4-hydroxy-3-methoxy-5-polyprenylbenzoate decarboxylase: COQ4 (135996477).
(5) 2-Polyprenyl-6-methoxyphenol => 2-Methoxy-6-all-trans-polyprenyl-1,4-benzoquinol. 2-Polyprenyl-6-methoxyphenol + 2 Reduced [2Fe-2S] ferredoxin + Oxygen + 2 H+ <=> 2-Methoxy-6-all-trans-polyprenyl-1,4-benzoquinol + 2 Oxidized [2Fe-2S] ferredoxin + H2O (R13426, EC 1.14.15.46). Catalysed by 4-hydroxy-3-polyprenylbenzoate 5-hydroxylase / 2-methoxy-6-polyprenylphenol 4-hydroxylase: COQ6.
(6) 2-Methoxy-6-all-trans-polyprenyl-1,4-benzoquinol => 5-Methoxy-2-methyl-3-(all-trans-polyprenyl)benzene-1,4-diol. S-Adenosyl-L-methionine + 2-Methoxy-6-all-trans-polyprenyl-1,4-benzoquinol <=> S-Adenosyl-L-homocysteine + 5-Methoxy-2-methyl-3-(all-trans-polyprenyl)benzene-1,4-diol (R09737, EC 2.1.1.201). Catalysed by 2-methoxy-6-polyprenyl-1,4-benzoquinol methylase: COQ5 (135995169).
(7) 5-Methoxy-2-methyl-3-(all-trans-polyprenyl)benzene-1,4-diol => 2-Polyprenyl-3-methyl-6-methoxy-1,4-benzoquinone. Reaction R13456.
(8) 2-Polyprenyl-3-methyl-6-methoxy-1,4-benzoquinone => 2-Polyprenyl-3-methyl-5-hydroxy-6-methoxy-1,4-benzoquinone. 2-Polyprenyl-3-methyl-6-methoxy-1,4-benzoquinone + NADH + Oxygen <=> 2-Polyprenyl-3-methyl-5-hydroxy-6-methoxy-1,4-benzoquinone + NAD+ + H2O (R13408, EC 1.14.13.253). Catalysed by 3-demethoxyubiquinone 3-hydroxylase (NADH): COQ7 (135994376).
(9) 2-Polyprenyl-3-methyl-5-hydroxy-6-methoxy-1,4-benzoquinone => Ubiquinone. 2-Polyprenyl-3-methyl-5-hydroxy-6-methoxy-1,4-benzoquinone + S-Adenosyl-L-methionine <=> Ubiquinone + S-Adenosyl-L-homocysteine (R08781, EC 2.1.1.64). Catalysed by polyprenyldihydroxybenzoate methyltransferase / 3-demethylubiquinol 3-O-methyltransferase: COQ3.

NAD biosynthesis, tryptophan => quinolinate => NAD (module M00912, complete in this genome)
(1) L-Tryptophan => L-Formylkynurenine. L-Tryptophan + Oxygen <=> L-Formylkynurenine (R00678, EC 1.13.11.11, 1.13.11.52). Catalysed by tryptophan 2,3-dioxygenase: TDO2 (135988495); indoleamine 2,3-dioxygenase: IDO2 (135998478).
(2) L-Formylkynurenine => L-Kynurenine. L-Formylkynurenine + H2O <=> Formate + L-Kynurenine (R01959, EC 3.5.1.9). Catalysed by arylformamidase: AFMID (135996188).
(3) L-Kynurenine => 3-Hydroxy-L-kynurenine. Reaction R01960.
(4) 3-Hydroxy-L-kynurenine => 3-Hydroxyanthranilate. 3-Hydroxy-L-kynurenine + H2O <=> 3-Hydroxyanthranilate + L-Alanine (R02668, EC 3.7.1.3). Catalysed by kynureninase: KYNU (135990367).
(5) 3-Hydroxyanthranilate => 2-Amino-3-carboxymuconate semialdehyde. 3-Hydroxyanthranilate + Oxygen <=> 2-Amino-3-carboxymuconate semialdehyde (R02665, EC 1.13.11.6). Catalysed by 3-hydroxyanthranilate 3,4-dioxygenase: HAAO (135987358).
(6) 2-Amino-3-carboxymuconate semialdehyde => Quinolinate. Quinolinate + H2O <=> 2-Amino-3-carboxymuconate semialdehyde (R04293). Non-enzymatic.
(7) Quinolinate => Nicotinate D-ribonucleotide. Nicotinate D-ribonucleotide + Diphosphate + CO2 <=> Quinolinate + 5-Phospho-alpha-D-ribose 1-diphosphate (R03348, EC 2.4.2.19). Catalysed by nicotinate-nucleotide pyrophosphorylase (carboxylating): QPRT (136001212).
(8) Nicotinate D-ribonucleotide => Deamino-NAD+. ATP + Nicotinate D-ribonucleotide <=> Diphosphate + Deamino-NAD+ (R03005, EC 2.7.7.1, 2.7.7.18). Catalysed by nicotinamide mononucleotide adenylyltransferase: NMNAT3 (135991366), NMNAT2 (135996848), NMNAT1 (135997410).
(9) Deamino-NAD+ => NAD+. ATP + Deamino-NAD+ + L-Glutamine + H2O <=> AMP + Diphosphate + NAD+ + L-Glutamate (R00257, EC 6.3.5.1). Catalysed by NAD+ synthase (glutamine-hydrolysing): NADSYN1 (135989262).

Ascorbate biosynthesis, animals, glucose-1P => ascorbate (module M00129, complete in this genome)
(1) D-Glucose 1-phosphate => UDP-glucose. UTP + D-Glucose 1-phosphate <=> Diphosphate + UDP-glucose (R00289, EC 2.7.7.9). Catalysed by UTP--glucose-1-phosphate uridylyltransferase: UGP2 (135987344).
(2) UDP-glucose => UDP-glucuronate. UDP-glucose + H2O + 2 NAD+ <=> UDP-glucuronate + 2 NADH + 2 H+ (R00286, EC 1.1.1.22). Catalysed by UDPglucose 6-dehydrogenase: UGDH (135988181).
(3) UDP-glucuronate => beta-D-Glucuronoside. Reaction R01383.
(4) beta-D-Glucuronoside => D-Glucuronate. H2O + beta-D-Glucuronoside <=> D-Glucuronate + Alcohol (R01478, EC 3.2.1.31). Catalysed by beta-glucuronidase: GUSB (135995596).
(5) D-Glucuronate => L-Gulonate. L-Gulonate + NADP+ <=> D-Glucuronate + NADPH + H+ (R01481, EC 1.1.1.2). Catalysed by alcohol dehydrogenase (NADP+): AKR1A1 (136001459).
(6) L-Gulonate => L-Gulono-1,4-lactone. Reaction R02933.
(7) L-Gulono-1,4-lactone => Ascorbate. L-Gulono-1,4-lactone + Oxygen <=> L-xylo-Hexulonolactone + Hydrogen peroxide (R03184, EC 1.1.3.8). Catalysed by L-gulonolactone oxidase: 135986485. Then: Ascorbate <=> L-xylo-Hexulonolactone (R00647). Non-enzymatic. Alternatively: L-Gulono-1,4-lactone + Oxygen <=> Ascorbate + Hydrogen peroxide (R10053, EC 1.1.3.8). Catalysed by L-gulonolactone oxidase: 135986485.

Adenine ribonucleotide biosynthesis, IMP => ADP,ATP (module M00049, complete in this genome)
(1) IMP => N6-(1,2-Dicarboxyethyl)-AMP. GTP + IMP + L-Aspartate <=> GDP + Orthophosphate + N6-(1,2-Dicarboxyethyl)-AMP (R01135, EC 6.3.4.4). Catalysed by adenylosuccinate synthase: ADSS2 (135986644), ADSS1 (135989071).
(2) N6-(1,2-Dicarboxyethyl)-AMP => AMP. N6-(1,2-Dicarboxyethyl)-AMP <=> Fumarate + AMP (R01083, EC 4.3.2.2). Catalysed by adenylosuccinate lyase: ADSL (135987639).
(3) AMP => ADP. ATP + AMP <=> 2 ADP (R00127, EC 2.7.4.3). Catalysed by adenylate kinase: AK7 (135989511), AK1 (135996491), AK8 (135996589), AK2 (135997713), AK4 (136001573), AK5 (136001762); adenylate kinase: AK6 (136002333); adenylate/nucleoside-diphosphate kinase: AK9 (135987347). Alternatively: Nucleoside triphosphate + AMP <=> NDP + ADP (R00333, EC 2.7.4.10). Catalysed by nucleoside-triphosphate--adenylate kinase: AK3 (136002225).
(4) ADP => ATP. ATP + NDP <=> ADP + Nucleoside triphosphate (R00331, EC 2.7.4.6). Catalysed by nucleoside-diphosphate kinase: NME7 (135990301), NME6 (135992693), NME4 (135994612), NME3 (135994614), 135995958; adenylate/nucleoside-diphosphate kinase: AK9.

Pyrimidine ribonucleotide biosynthesis, UMP => UDP/UTP,CDP/CTP (module M00052, complete in this genome)
(1) UMP <=> UDP. ATP + UMP <=> ADP + UDP (R00158, EC 2.7.4.14). Catalysed by UMP-CMP kinase: CMPK1 (136001795).
(2) UDP <=> UTP. ATP + UDP <=> ADP + UTP (R00156, EC 2.7.4.6). Catalysed by nucleoside-diphosphate kinase: NME7, NME6, NME4, NME3, 135995958; adenylate/nucleoside-diphosphate kinase: AK9.
(3) UTP => CTP. ATP + UTP + Ammonia <=> ADP + Orthophosphate + CTP (R00571, EC 6.3.4.2). Catalysed by CTP synthase: CTPS2 (135984605), CTPS1 (135997811). Alternatively: ATP + UTP + L-Glutamine + H2O <=> ADP + Orthophosphate + CTP + L-Glutamate (R00573, EC 6.3.4.2). Catalysed by CTP synthase: CTPS2, CTPS1.
(4) CTP <=> CDP. ATP + CDP <=> ADP + CTP (R00570, EC 2.7.4.6). Catalysed by nucleoside-diphosphate kinase: NME7, NME6, NME4, NME3, 135995958; adenylate/nucleoside-diphosphate kinase: AK9.

Molybdenum cofactor biosynthesis, GTP => molybdenum cofactor (module M00880, complete in this genome)
(1) GTP => (8S)-3',8-Cyclo-7,8-dihydroguanosine 5'-triphosphate. GTP + S-Adenosyl-L-methionine + Reduced acceptor <=> (8S)-3',8-Cyclo-7,8-dihydroguanosine 5'-triphosphate + 5'-Deoxyadenosine + L-Methionine + Acceptor (R09394, EC 4.1.99.22). Catalysed by GTP 3',8-cyclase / cyclic pyranopterin monophosphate synthase: MOCS1 (135987415).
(2) (8S)-3',8-Cyclo-7,8-dihydroguanosine 5'-triphosphate => Precursor Z. (8S)-3',8-Cyclo-7,8-dihydroguanosine 5'-triphosphate + H2O <=> Precursor Z + Diphosphate (R11372, EC 4.6.1.17). Catalysed by GTP 3',8-cyclase / cyclic pyranopterin monophosphate synthase: MOCS1.
(3) Precursor Z => Molybdopterin. Precursor Z + 2 Thiocarboxy-[sulfur-carrier protein] <=> Molybdopterin + 2 Sulfur-carrier protein (R09395, EC 2.8.1.12). Catalysed by molybdopterin synthase catalytic subunit: 136002535.
(4) Molybdopterin => Adenylated molybdopterin. ATP + Molybdopterin <=> Diphosphate + Adenylated molybdopterin (R09726, EC 2.7.7.75). Catalysed by gephyrin: GPHN (135988985).
(5) Adenylated molybdopterin => Molybdoenzyme molybdenum cofactor. Adenylated molybdopterin + Molybdate <=> Molybdoenzyme molybdenum cofactor + AMP + H2O (R09735, EC 2.10.1.1). Catalysed by gephyrin: GPHN.

C1-unit interconversion, eukaryotes (module M00141, complete in this genome)
(1) Tetrahydrofolate => 5,10-Methylenetetrahydrofolate. 5,10-Methylenetetrahydrofolate + Glycine + H2O <=> Tetrahydrofolate + L-Serine (R00945, EC 2.1.2.1). Catalysed by glycine hydroxymethyltransferase: SHMT1 (135994514), SHMT2 (136000564).
(2) 5,10-Methylenetetrahydrofolate <=> 5,10-Methenyltetrahydrofolate. 5,10-Methylenetetrahydrofolate + NAD+ <=> 5,10-Methenyltetrahydrofolate + NADH (R01218, EC 1.5.1.15). Catalysed by methylenetetrahydrofolate dehydrogenase(NAD+) / 5,10-methenyltetrahydrofolate cyclohydrolase: 135987984, MTHFD2 (135998351).
(3) 5,10-Methenyltetrahydrofolate <=> 10-Formyltetrahydrofolate. 5,10-Methenyltetrahydrofolate + H2O <=> 10-Formyltetrahydrofolate + H+ (R01655, EC 3.5.4.9). Catalysed by methylenetetrahydrofolate dehydrogenase(NAD+) / 5,10-methenyltetrahydrofolate cyclohydrolase: 135987984, MTHFD2.
(4) 10-Formyltetrahydrofolate => Tetrahydrofolate. Tetrahydrofolate + Formate + ATP <=> ADP + Orthophosphate + 10-Formyltetrahydrofolate (R00943, EC 6.3.4.3). Catalysed by monofunctional C1-tetrahydrofolate synthase, mitochondrial: MTHFD1L (135986477).

Lipoic acid biosynthesis, animals and bacteria, octanoyl-ACP => dihydrolipoyl-H => dihydrolipoyl-E2 (module M00883, complete in this genome)
(1) Octanoyl-[acp] => [Glycine cleavage system H]-N6-octanoyl-L-lysine. Octanoyl-[acp] + Glycine cleavage system H <=> [Glycine cleavage system H]-N6-octanoyl-L-lysine + Acyl-carrier protein (R12428, EC 2.3.1.181). Catalysed by lipoyl(octanoyl) transferase 2: LIPT2 (136003226).
(2) [Glycine cleavage system H]-N6-octanoyl-L-lysine => Dihydrolipoylprotein. [Glycine cleavage system H]-N6-octanoyl-L-lysine + [Fe-S] cluster scaffold protein carrying a [4Fe-4S]2+ cluster + 2 S-Adenosyl-L-methionine + 2 Reduced [2Fe-2S] ferredoxin + 8 H+ <=> Dihydrolipoylprotein + [Fe-S] cluster scaffold protein + 2 Hydrogen sulfide + 4 Fe2+ + 2 L-Methionine + 2 5'-Deoxyadenosine + 2 Oxidized [2Fe-2S] ferredoxin (R12424, EC 2.8.1.8). Catalysed by lipoyl synthase: LIAS (135988045).
(3) Dihydrolipoylprotein => Enzyme N6-(dihydrolipoyl)lysine. Dihydrolipoylprotein + Lipoyl-carrier protein E2 <=> Glycine cleavage system H + Enzyme N6-(dihydrolipoyl)lysine (R12432, EC 2.3.1.204). Catalysed by lipoyltransferase 1: LIPT1 (136001041).

Glutathione biosynthesis, glutamate => glutathione (module M00118, complete in this genome)
(1) L-Glutamate => gamma-L-Glutamyl-L-cysteine. ATP + L-Glutamate + L-Cysteine <=> ADP + Orthophosphate + gamma-L-Glutamyl-L-cysteine (R00894, EC 6.3.2.2). Catalysed by glutamate---cysteine ligase catalytic subunit: GCLC (135986738); glutamate---cysteine ligase regulatory subunit: GCLM (136002024).
(2) gamma-L-Glutamyl-L-cysteine => Glutathione. ATP + gamma-L-Glutamyl-L-cysteine + Glycine <=> ADP + Orthophosphate + Glutathione (R00497, EC 6.3.2.3). Catalysed by glutathione synthase: GSS (135994732).

De novo pyrimidine biosynthesis, glutamine (+ PRPP) => UMP (module M00051, partly present)
(1) L-Glutamine => Carbamoyl phosphate. 2 ATP + L-Glutamine + HCO3- + H2O <=> 2 ADP + Orthophosphate + L-Glutamate + Carbamoyl phosphate (R00575, EC 6.3.5.5). Catalysed by carbamoyl-phosphate synthase / aspartate carbamoyltransferase / dihydroorotase: CAD (135987824).
(2) Carbamoyl phosphate => N-Carbamoyl-L-aspartate. Carbamoyl phosphate + L-Aspartate <=> Orthophosphate + N-Carbamoyl-L-aspartate (R01397, EC 2.1.3.2). Catalysed by carbamoyl-phosphate synthase / aspartate carbamoyltransferase / dihydroorotase: CAD.
(3) N-Carbamoyl-L-aspartate => (S)-Dihydroorotate. (S)-Dihydroorotate + H2O <=> N-Carbamoyl-L-aspartate (R01993, EC 3.5.2.3). Catalysed by carbamoyl-phosphate synthase / aspartate carbamoyltransferase / dihydroorotase: CAD.
(4) (S)-Dihydroorotate => Orotate. (S)-Dihydroorotate + Quinone <=> Orotate + Hydroquinone (R01868, EC 1.3.5.2). Catalysed by dihydroorotate dehydrogenase: DHODH (135992247).
(5) Orotate + 5-Phospho-alpha-D-ribose 1-diphosphate => Orotidine 5'-phosphate. Orotidine 5'-phosphate + Diphosphate <=> Orotate + 5-Phospho-alpha-D-ribose 1-diphosphate (R01870, EC 2.4.2.10). Catalysed by uridine monophosphate synthetase: UMPS (135990287).
(6) Orotidine 5'-phosphate => UMP. Orotidine 5'-phosphate <=> UMP + CO2 (R00965, EC 4.1.1.23). Catalysed by uridine monophosphate synthetase: UMPS.

Heme biosynthesis, bacteria, glutamyl-tRNA => coproporphyrin III => heme (module M00926, partly present)
(1) L-Glutamyl-tRNA(Glu) => (S)-4-Amino-5-oxopentanoate. Reaction R04109.
(2) (S)-4-Amino-5-oxopentanoate => 5-Aminolevulinate. Reaction R02272.
(3) 5-Aminolevulinate => Porphobilinogen. Reaction R00036 (ALAD), as in step 2 of module M00868.
(4) Porphobilinogen => Hydroxymethylbilane. Reaction R00084 (HMBS), as in step 3 of module M00868.
(5) Hydroxymethylbilane => Uroporphyrinogen III. Reaction R03165 (UROS), as in step 4 of module M00868.
(6) Uroporphyrinogen III => Coproporphyrinogen III. Reaction R03197 (UROD), as in step 5 of module M00868.
(7) Coproporphyrinogen III => Coproporphyrin III. Coproporphyrinogen III + 3 Oxygen <=> Coproporphyrin III + 3 Hydrogen peroxide (R04178, EC 1.3.3.15). Catalysed by protoporphyrinogen/coproporphyrinogen III oxidase: PPOX.
(8) Coproporphyrin III => Fe-coproporphyrin III. Fe-coproporphyrin III + 2 H+ <=> Coproporphyrin III + Fe2+ (R11329, EC 4.99.1.9). Catalysed by protoporphyrin/coproporphyrin ferrochelatase: FECH.
(9) Fe-coproporphyrin III => Heme. Reaction R11522.

NAD biosynthesis, aspartate => quinolinate => NAD (module M00115, partly present)
(1) L-Aspartate => Iminoaspartate. L-Aspartate + NAD+ <=> Iminoaspartate + NADH + H+ (R07410, EC 1.4.1.21). Catalysed by aspartate dehydrogenase: ASPDH (136001236). Alternatively: L-Aspartate + NADP+ <=> Iminoaspartate + NADPH + H+ (R07407, EC 1.4.1.21). Catalysed by aspartate dehydrogenase: ASPDH.
(2) Iminoaspartate => Quinolinate. Reaction R04292.
(3) Quinolinate => Nicotinate D-ribonucleotide. Reaction R03348 (QPRT), as in step 7 of module M00912.
(4) Nicotinate D-ribonucleotide => Deamino-NAD+. Reaction R03005 (NMNAT3, NMNAT2, NMNAT1), as in step 8 of module M00912.
(5) Deamino-NAD+ => NAD+. Reaction R00257 (NADSYN1), as in step 9 of module M00912.

Lipoic acid biosynthesis, plants and bacteria, octanoyl-ACP => dihydrolipoyl-E2/H (module M00881, partly present)
(1) Octanoyl-[acp] => [Lipoyl-carrier protein E2]-N6-octanoyl-L-lysine. Octanoyl-[acp] + Lipoyl-carrier protein E2 <=> [Lipoyl-carrier protein E2]-N6-octanoyl-L-lysine + Acyl-carrier protein (R12427, EC 2.3.1.181). Catalysed by lipoyltransferase 1: LIPT1.
(2) [Lipoyl-carrier protein E2]-N6-octanoyl-L-lysine => Enzyme N6-(dihydrolipoyl)lysine. [Lipoyl-carrier protein E2]-N6-octanoyl-L-lysine + [Fe-S] cluster scaffold protein carrying a [4Fe-4S]2+ cluster + 2 S-Adenosyl-L-methionine + 2 Reduced [2Fe-2S] ferredoxin + 8 H+ <=> Enzyme N6-(dihydrolipoyl)lysine + [Fe-S] cluster scaffold protein + 2 Hydrogen sulfide + 4 Fe2+ + 2 L-Methionine + 2 5'-Deoxyadenosine + 2 Oxidized [2Fe-2S] ferredoxin (R12423, EC 2.8.1.8). Catalysed by lipoyl synthase: LIAS.
(3) From the substrate of step 1: Octanoyl-[acp] => [Glycine cleavage system H]-N6-octanoyl-L-lysine. Reaction R12428 (LIPT2), as in step 1 of module M00883.
(4) [Glycine cleavage system H]-N6-octanoyl-L-lysine => Dihydrolipoylprotein. Reaction R12424 (LIAS), as in step 2 of module M00883.

Further reactions
* L-Glutamate => L-Glutamyl-tRNA(Glu). tRNA(Glu) + L-Glutamate + ATP <=> L-Glutamyl-tRNA(Glu) + Diphosphate + AMP (R05578, EC 6.1.1.17). Catalysed by glutamyl-tRNA synthetase: EARS2 (135994401); bifunctional glutamyl/prolyl-tRNA synthetase: EPRS1 (135986804).
* Malonyl-[acp] methyl ester => 3-Ketoglutaryl-[acp] methyl ester. Malonyl-[acp] methyl ester + Malonyl-[acyl-carrier protein] <=> 3-Ketoglutaryl-[acp] methyl ester + CO2 + Acyl-carrier protein (R10115, EC 2.3.1.179). Catalysed by 3-oxoacyl-[acyl-carrier-protein] synthase II: OXSM (135985653).
* Glutaryl-[acp] methyl ester => 3-Ketopimeloyl-[acp] methyl ester. Glutaryl-[acp] methyl ester + Malonyl-[acyl-carrier protein] <=> 3-Ketopimeloyl-[acp] methyl ester + CO2 + Acyl-carrier protein (R10119, EC 2.3.1.179). Catalysed by 3-oxoacyl-[acyl-carrier-protein] synthase II: OXSM.
* Riboflavin => FMN. ATP + Riboflavin <=> ADP + FMN (R00549, EC 2.7.1.26). Catalysed by riboflavin kinase: 136001966.
* FMN => FAD. ATP + FMN <=> Diphosphate + FAD (R00161, EC 2.7.7.2). Catalysed by FAD synthetase: FLAD1 (136000015).
* Cob(II)yrinate a,c diamide => Adenosyl cobyrinate a,c diamide. 2 ATP + 2 Cob(II)yrinate a,c diamide + [Reduced NADPH---hemoprotein reductase] <=> 2 Triphosphate + 2 Adenosyl cobyrinate a,c diamide + [Oxidized NADPH---hemoprotein reductase] (R12184, EC 2.5.1.17). Catalysed by cob(I)alamin adenosyltransferase: MMAB (135995256).
* D-Fructose 6-phosphate => D-Mannose 6-phosphate. D-Mannose 6-phosphate <=> D-Fructose 6-phosphate (R00772, EC 5.3.1.8). Catalysed by mannose-6-phosphate isomerase: MPI (135992407).
* D-Mannose 6-phosphate <=> D-Mannose 1-phosphate (R01818, EC 5.4.2.8). Catalysed by phosphomannomutase: PMM1 (135991732), PMM2 (135994475).
* D-Mannose 1-phosphate => GDP-mannose. GTP + D-Mannose 1-phosphate <=> Diphosphate + GDP-mannose (R00885, EC 2.7.7.13). Catalysed by mannose-1-phosphate guanylyltransferase: GMPPA (135990228), GMPPB (135992889).
* Dihydropteroate => Dihydrofolate. ATP + Dihydropteroate + L-Glutamate <=> ADP + Orthophosphate + Dihydrofolate (R02237, EC 6.3.2.17). Catalysed by folylpolyglutamate synthase: FPGS (135996462).
* Dihydrofolate <=> Tetrahydrofolate. Tetrahydrofolate + NAD+ <=> Dihydrofolate + NADH + H+ (R00936, EC 1.5.1.3). Catalysed by dihydrofolate reductase: DHFR (136002201).
* Dihydrofolate <=> Tetrahydrofolate. Tetrahydrofolate + NADP+ <=> Dihydrofolate + NADPH + H+ (R00939, EC 1.5.1.3). Catalysed by dihydrofolate reductase: DHFR.
* 2-Oxo-3-hydroxy-4-phosphobutanoate <=> O-Phospho-4-hydroxy-L-threonine. O-Phospho-4-hydroxy-L-threonine + 2-Oxoglutarate <=> 2-Oxo-3-hydroxy-4-phosphobutanoate + L-Glutamate (R05085, EC 2.6.1.52). Catalysed by phosphoserine aminotransferase: PSAT1 (136001797).
* Pyridoxine phosphate => Pyridoxal phosphate. Pyridoxine phosphate + Oxygen <=> Hydrogen peroxide + Pyridoxal phosphate (R00278, EC 1.4.3.5). Catalysed by pyridoxamine 5'-phosphate oxidase: PNPO (135997953).
* (R)-4'-Phosphopantothenoyl-L-cysteine => Pantetheine 4'-phosphate. (R)-4'-Phosphopantothenoyl-L-cysteine <=> Pantetheine 4'-phosphate + CO2 (R03269, EC 4.1.1.36). Catalysed by phosphopantothenoylcysteine decarboxylase: PPCDC (135992537).
* Pantetheine 4'-phosphate => Dephospho-CoA. ATP + Pantetheine 4'-phosphate <=> Diphosphate + Dephospho-CoA (R03035, EC 2.7.7.3). Catalysed by phosphopantetheine adenylyltransferase / dephospho-CoA kinase: COASY (135998053).
* Thiamine => Thiamin diphosphate. ATP + Thiamine <=> AMP + Thiamin diphosphate (R00619, EC 2.7.6.2). Catalysed by thiamine pyrophosphokinase: TPK1 (135985511).
* L-Valine <=> 3-Methyl-2-oxobutanoic acid. L-Valine + 2-Oxoglutarate <=> 3-Methyl-2-oxobutanoic acid + L-Glutamate (R01214, EC 2.6.1.42). Catalysed by branched-chain amino acid aminotransferase: BCAT1 (135988508).
* Pantothenate => D-4'-Phosphopantothenate. ATP + Pantothenate <=> ADP + D-4'-Phosphopantothenate (R03018, EC 2.7.1.33). Catalysed by type II pantothenate kinase: PANK2 (135987877), PANK1 (135990920), PANK3 (135993902).
* Dephospho-CoA => CoA. ATP + Dephospho-CoA <=> ADP + CoA (R00130, EC 2.7.1.24). Catalysed by phosphopantetheine adenylyltransferase / dephospho-CoA kinase: COASY.
* Phylloquinol => Vitamin K1 epoxide. Gla protein + Vitamin K1 epoxide + H2O <=> Gla protein precursor + Phylloquinol + CO2 + Oxygen (R05144, EC 4.1.1.90). Catalysed by vitamin K-dependent gamma-carboxylase: GGCX (135998416).
* Vitamin K1 epoxide => Phylloquinone. Phylloquinone + Oxidized dithiothreitol + H2O <=> Vitamin K1 epoxide + Dithiothreitol (R03511, EC 1.17.4.4). Catalysed by vitamin-K-epoxide reductase (warfarin-sensitive): VKORC1L1 (135995619), VKORC1 (136001230).
* Heme => Heme O. Heme + H2O + trans,trans-Farnesyl diphosphate <=> Heme O + Diphosphate (R07411, EC 2.5.1.141). Catalysed by heme o synthase: 135996288.
* Heme O => Heme A. Heme O + H2O + 2 Acceptor <=> Heme A + 2 Reduced acceptor (R07412, EC 1.17.99.9). Catalysed by heme a synthase: COX15 (135990832).
* GTP => 7,8-Dihydroneopterin 3'-triphosphate. GTP + H2O <=> 7,8-Dihydroneopterin 3'-triphosphate + Formate (R00424, EC 3.5.4.16). Catalysed by GTP cyclohydrolase IA: GCH1 (135989257).
* 7,8-Dihydroneopterin 3'-triphosphate => 6-Pyruvoyltetrahydropterin. 7,8-Dihydroneopterin 3'-triphosphate <=> 6-Pyruvoyltetrahydropterin + Triphosphate (R04286, EC 4.2.3.12). Catalysed by 6-pyruvoyltetrahydropterin/6-carboxytetrahydropterin synthase: PTS (135998855).
* 6-Pyruvoyltetrahydropterin => Tetrahydrobiopterin. Tetrahydrobiopterin + 2 NADP+ <=> 6-Pyruvoyltetrahydropterin + 2 NADPH + 2 H+ (R08208, EC 1.1.1.153). Catalysed by sepiapterin reductase: SPR (135988582).
* Menaquinol => 2,3-Epoxymenaquinone. 2,3-Epoxymenaquinone + Gla protein + H2O <=> Menaquinol + Gla protein precursor + CO2 + Oxygen (R09991, EC 4.1.1.90). Catalysed by vitamin K-dependent gamma-carboxylase: GGCX.
* 2,3-Epoxymenaquinone => Menaquinone. 2,3-Epoxymenaquinone + Dithiothreitol <=> Menaquinone + Oxidized dithiothreitol + H2O (R09992, EC 1.17.4.4). Catalysed by vitamin-K-epoxide reductase (warfarin-sensitive): VKORC1L1, VKORC1.
* NAD+ => NADP+. ATP + NAD+ <=> ADP + NADP+ (R00104, EC 2.7.1.23). Catalysed by NAD+ kinase: NADK (135997519), NADK2 (136001925).
* Dihydrofolate <=> Folate. Dihydrofolate + NAD+ <=> Folate + NADH + H+ (R02235, EC 1.5.1.3). Catalysed by dihydrofolate reductase: DHFR.
* Folate => Tetrahydrofolate. Tetrahydrofolate + 2 NAD+ <=> Folate + 2 NADH + 2 H+ (R00937, EC 1.5.1.3). Catalysed by dihydrofolate reductase: DHFR.
* Tetrahydrofolate <=> THF-L-glutamate. ATP + Tetrahydrofolate + L-Glutamate <=> ADP + Orthophosphate + THF-L-glutamate (R00942, EC 6.3.2.17). Catalysed by folylpolyglutamate synthase: FPGS.
* Folate => Tetrahydrofolate. Tetrahydrofolate + 2 NADP+ <=> Folate + 2 NADPH + 2 H+ (R00940, EC 1.5.1.3). Catalysed by dihydrofolate reductase: DHFR.
* Dihydrofolate <=> Folate. Dihydrofolate + NADP+ <=> Folate + NADPH + H+ (R02236, EC 1.5.1.3). Catalysed by dihydrofolate reductase: DHFR.
* Enzyme N6-(dihydrolipoyl)lysine <=> Enzyme N6-(lipoyl)lysine. Enzyme N6-(dihydrolipoyl)lysine + NAD+ <=> Enzyme N6-(lipoyl)lysine + NADH + H+ (R07618, EC 1.8.1.4). Catalysed by dihydrolipoyl dehydrogenase: DLD (135997432).
* beta-Carotene => Retinal. beta-Carotene + Oxygen <=> 2 Retinal (R00032, EC 1.13.11.63). Catalysed by beta-carotene 15,15'-dioxygenase: BCO1 (135992228).
* Pyridoxal <=> Pyridoxal phosphate. Pyridoxal phosphate + H2O <=> Pyridoxal + Orthophosphate (R00173, EC 3.1.3.74). Catalysed by pyridoxal phosphatase: PDXP (135998096); pyridoxal phosphate phosphatase PHOSPHO2: PHOSPHO2 (135990055).
* Pyridoxal <=> Pyridoxal phosphate. ATP + Pyridoxal <=> ADP + Pyridoxal phosphate (R00174, EC 2.7.1.35). Catalysed by pyridoxine kinase: PDXK (135985778).
* L-Methionine => S-Adenosyl-L-methionine. Orthophosphate + Diphosphate + S-Adenosyl-L-methionine <=> ATP + L-Methionine + H2O (R00177, EC 2.5.1.6). Catalysed by S-adenosylmethionine synthetase: MAT1A (135991061), MAT2B (135994118), MAT2A (135998418).
* Nicotinate => Nicotinate D-ribonucleotide. Nicotinate D-ribonucleotide + Diphosphate + ADP + Orthophosphate <=> Nicotinate + 5-Phospho-alpha-D-ribose 1-diphosphate + ATP + H2O + H+ (R01724, EC 6.3.4.21). Catalysed by nicotinate phosphoribosyltransferase: NAPRT (135985316).
* Cob(I)alamin => Cobamide coenzyme. ATP + Cob(I)alamin <=> Triphosphate + Cobamide coenzyme (R01492, EC 2.5.1.17). Catalysed by cob(I)alamin adenosyltransferase: MMAB.
* Pyridoxine <=> Pyridoxine phosphate. ATP + Pyridoxine <=> ADP + Pyridoxine phosphate (R01909, EC 2.7.1.35). Catalysed by pyridoxine kinase: PDXK.
* Pyridoxine <=> Pyridoxine phosphate. Pyridoxine + Orthophosphate <=> Pyridoxine phosphate + H2O (R01911, EC 3.1.3.74). Catalysed by pyridoxal phosphatase: PDXP; pyridoxal phosphate phosphatase PHOSPHO2: PHOSPHO2.
* Retinol <=> Retinal. Retinol + NAD+ <=> Retinal + NADH + H+ (R02124, EC 1.1.1.105). Catalysed by all-trans-retinol dehydrogenase (NAD+): SDR16C5 (135985418).
* 3-(4-Hydroxyphenyl)pyruvate => Homogentisate. 3-(4-Hydroxyphenyl)pyruvate + Oxygen <=> Homogentisate + CO2 (R02521, EC 1.13.11.27). Catalysed by 4-hydroxyphenylpyruvate dioxygenase: HPD (135995377).
* L-Cysteine => [Enzyme]-S-sulfanylcysteine. [Enzyme]-cysteine + L-Cysteine <=> [Enzyme]-S-sulfanylcysteine + L-Alanine (R07460, EC 2.8.1.7). Catalysed by cysteine desulfurase: NFS1 (135994694).
* Retinol <=> Retinal. Retinol + NADP+ <=> Retinal + NADPH + H+ (R08379, EC 1.1.1.300). Catalysed by short-chain dehydrogenase/reductase 3: DHRS3 (135997354).
* 7,8-Dihydrobiopterin => Tetrahydrobiopterin. Tetrahydrobiopterin + NADP+ <=> 7,8-Dihydrobiopterin + NADPH + H+ (R11765, EC 1.5.1.3). Catalysed by dihydrofolate reductase: DHFR.
* THF-polyglutamate <=> THF-polyglutamate. ATP + THF-polyglutamate(n) + L-Glutamate <=> ADP + Orthophosphate + THF-polyglutamate(n+1) (R04241, EC 6.3.2.17). Catalysed by folylpolyglutamate synthase: FPGS.
* THF-polyglutamate => Tetrahydrofolate. THF-polyglutamate + (n-1) H2O <=> Tetrahydrofolate + (n-1) L-Glutamate (R04242, EC 3.4.19.9). Catalysed by gamma-glutamyl hydrolase: GGH (135985553).

Modules complete in this genome
* Ubiquinone biosynthesis, eukaryotes, 4-hydroxybenzoate + polyprenyl-PP => ubiquinone (M00128)
* Ascorbate biosynthesis, animals, glucose-1P => ascorbate (M00129)
* Adenine ribonucleotide biosynthesis, IMP => ADP,ATP (M00049)
* Pyrimidine ribonucleotide biosynthesis, UMP => UDP/UTP,CDP/CTP (M00052)
* C1-unit interconversion, eukaryotes (M00141)
* Glutathione biosynthesis, glutamate => glutathione (M00118)
* Heme biosynthesis, animals and fungi, glycine => heme (M00868)
* Tetrahydrobiopterin biosynthesis, GTP => BH4 (M00842)
* Lipoic acid biosynthesis, eukaryotes, octanoyl-ACP => dihydrolipoyl-H (M00882)
* Lipoic acid biosynthesis, animals and bacteria, octanoyl-ACP => dihydrolipoyl-H => dihydrolipoyl-E2 (M00883)
* Molybdenum cofactor biosynthesis, GTP => molybdenum cofactor (M00880)
* NAD biosynthesis, tryptophan => quinolinate => NAD (M00912)
